Terpenoid backbone biosynthesis in Roseomonas mucosa ATCC BAA-692
Subsystem of AGORA 1.03 Roseomonas mucosa ATCC BAA-692, a genome-scale metabolic model of Roseomonas mucosa ATCC BAA-692. It holds 16 reactions and 10 genes.

1. 1-deoxy-D-xylulose 5-phosphate synthase, EC 2.2.1.7
   Glyceraldehyde 3-phosphate + H+ + pyruvate -> CO2 + 1-deoxy-D-xylulose 5-phosphate  (cytosol)
   Genes: g.242544.CDS.2409

2. 1-deoxy-D-xylulose reductoisomerase, reversible
   1-deoxy-D-xylulose 5-phosphate + H+ + NADPH <-> 2-C-methyl-D-erythritol 4-phosphate + NADP+  (cytosol)
   Genes: g.242544.CDS.727

3. 2-C-methyl-D-erythritol 4-phosphate cytidylyltransferase, EC 2.7.7.60
   2-C-methyl-D-erythritol 4-phosphate + CTP + H+ -> 4-(cytidine 5-diphospho)-2-C-methyl-D-erythritol + Diphosphate  (cytosol)
   Genes: g.242544.CDS.1836

4. 4-(cytidine 5-diphospho)-2-C-methyl-D-erythritol kinase, EC 2.7.1.148
   4-(cytidine 5-diphospho)-2-C-methyl-D-erythritol + ATP -> 2-phospho-4-(cytidine 5-diphospho)-2-C-methyl-D-erythritol + ADP + H+  (cytosol)
   Genes: g.242544.CDS.519

5. 2-C-methyl-D-erythritol 2,4-cyclodiphosphate synthase, EC 4.6.1.12
   2-phospho-4-(cytidine 5-diphospho)-2-C-methyl-D-erythritol -> 2-C-methyl-D-erythritol 2,4-cyclodiphosphate + CMP  (cytosol)
   Genes: g.242544.CDS.1836 or g.242544.CDS.2133

6. 2C-methyl-D-erythritol 2,4 cyclodiphosphate dehydratase
   2-C-methyl-D-erythritol 2,4-cyclodiphosphate + NADH -> 1-hydroxy-2-methyl-2-(E)-butenyl 4-diphosphate + H2O + NAD+  (cytosol)
   Genes: g.242544.CDS.2006

7. 1-hydroxy-2-methyl-2-(E)-butenyl 4-diphosphate reductase (dmpp), EC 1.17.1.2
   1-hydroxy-2-methyl-2-(E)-butenyl 4-diphosphate + H+ + NADH -> Dimethylallyl diphosphate + H2O + NAD+  (cytosol)
   Genes: g.242544.CDS.390

8. 4-hydroxy-3-methylbut-2-enyl diphosphate reductase (NADP), reversible
   1-hydroxy-2-methyl-2-(E)-butenyl 4-diphosphate + H+ + NADPH <-> Dimethylallyl diphosphate + H2O + NADP+  (cytosol)
   Genes: g.242544.CDS.390

9. 1-hydroxy-2-methyl-2-(E)-butenyl 4-diphosphate reductase (ipdp), EC 1.17.1.2
   1-hydroxy-2-methyl-2-(E)-butenyl 4-diphosphate + H+ + NADH -> H2O + Isopentenyl diphosphate + NAD+  (cytosol)
   Genes: g.242544.CDS.390

10. all-trans-Heptaprenyltransferase
   all-trans-Heptaprenyl diphosphate + Isopentenyl diphosphate -> all-trans-Octaprenyl diphosphate + Diphosphate  (cytosol)
   Genes: unknown gene

11. trans-hexaprenyltranstransferase, EC 2.5.1.-
   all-trans-Hexaprenyl diphosphate + Isopentenyl diphosphate -> all-trans-Heptaprenyl diphosphate + Diphosphate  (cytosol)
   Genes: unknown gene

12. Hexaprenyl-pyrophosphate-synthase
   Farnesyl diphosphate + 3 Isopentenyl diphosphate -> all-trans-Hexaprenyl diphosphate + 3 Diphosphate  (cytosol)
   Genes: unknown gene

13. isopentenyl-diphosphateNAD(P)+ oxidoreductase
   1-hydroxy-2-methyl-2-(E)-butenyl 4-diphosphate + H+ + NADPH -> H2O + Isopentenyl diphosphate + NADP+  (cytosol)
   Genes: g.242544.CDS.390

14. geranylgeranyltransferase
   2 2-trans,6-trans,10-trans-geranylgeranyl diphosphate(3-) <-> Prephytoene diphosphate + Diphosphate  (cytosol)
   Genes: g.242544.CDS.3708 or g.242544.CDS.2976 or g.242544.CDS.3832

15. geranylgeranyltransferase
   Prephytoene diphosphate <-> Phytoene + Diphosphate  (cytosol)
   Genes: g.242544.CDS.3708 or g.242544.CDS.3832 or g.242544.CDS.2976

16. geranylgeranyltransferase
   Prephytoene diphosphate <-> 15-cis-Phytoene + Diphosphate  (cytosol)
   Genes: g.242544.CDS.2976 or g.242544.CDS.3832 or g.242544.CDS.3708

Genes: g.242544.CDS.519, g.242544.CDS.390, g.242544.CDS.727, g.242544.CDS.2409, g.242544.CDS.3708, g.242544.CDS.2976, g.242544.CDS.3832, g.242544.CDS.2006, g.242544.CDS.1836, g.242544.CDS.2133